De Novo Triacylglycerol Biosynthesis TG(14:1(9Z)/20:2(11Z,14Z)/20:2(11Z,14Z)) (SMP0064623, PW065633)

Organism: Mus musculus
Category: Metabolic
Propagated by homology from PW033460

Summary
A triglyceride (TG, triacylglycerol, TAG, or triacylglyceride) is an ester derived from glycerol and three fatty acids. Triglycerides are the main constituents of body fat in humans and other animals, as well as vegetable fat. They are also present in the blood to enable the bidirectional transference of adipose fat and blood glucose from the liver, and are a major component of human skin oils (Wikipedia). De novo biosynthesis of triglycerides is also known as the phosphatidic acid pathway, and it is mainly associated with the liver and adipose tissue. All membrane-localized enzymes are coloured dark green in the image. First, dihydroxyacetone phosphate (or glycerone phosphate) from glycolysis is used by the cytosolic enzyme glycerol-3-phosphate dehydrogenase [NAD(+)] to synthesize sn-glycerol 3-phosphate. Second, the mitochondrial outer membrane enzyme glycerol-3-phosphate acyltransferase esterifies an acyl-group to the sn-1 position of sn-glycerol 3-phosphate to form 1-acyl-sn-glycerol 3-phosphate (lysophosphatidic acid or LPA). The next three steps are localized to the endoplasmic reticulum membrane. The enzyme 1-acyl-sn-glycerol-3-phosphate acyltransferase converts LPA into phosphatidic acid (1,2-diacyl-sn-glycerol 3-phosphate) by esterifying an acyl-group to the sn-2 position of the glycerol backbone. Next, magnesium-dependent phosphatidate phosphatase catalyzes the conversion of phosphatidic acid into diacylglycerol. Last, the enzyme diacylglycerol O-acyltransferase synthesizes triacylglycerol from diacylglycerol and a fatty acyl-CoA.

Reactions and transport
1. NADH + Dihydroxyacetone phosphate + Hydrogen Ion => NAD + Glycerol 3-phosphate; enzyme: Glycerol-3-phosphate dehydrogenase [NAD(+)], cytoplasmic (Gpd1)
2. Myristoleoyl-CoA + Glycerol 3-phosphate => Coenzyme A + LPA(14:1(9Z)/0:0); enzyme: Glycerol-3-phosphate acyltransferase 1, mitochondrial (Gpam)
3. Transport: LPA(14:1(9Z)/0:0) [Mitochondrial Outer Membrane] => LPA(14:1(9Z)/0:0) [Endoplasmic Reticulum Membrane]
4. LPA(14:1(9Z)/0:0) + Eicosadienoyl-CoA => Coenzyme A + PA(14:1(9Z)/20:2(11Z,14Z)); enzyme: 1-acyl-sn-glycerol-3-phosphate acyltransferase beta (Agpat2)
5. PA(14:1(9Z)/20:2(11Z,14Z)) + Water => DG(14:1(9Z)/20:2(11Z,14Z)/0:0) + Phosphate; enzyme: Phosphatidate phosphatase LPIN1 (Lpin1)
6. DG(14:1(9Z)/20:2(11Z,14Z)/0:0) + Eicosadienoyl-CoA => Coenzyme A + TG(14:1(9Z)/20:2(11Z,14Z)/20:2(11Z,14Z)); enzyme: Diacylglycerol O-acyltransferase 1 (Dgat1)

Linked pathways
Glycolysis via Dihydroxyacetone phosphate

Proteins
Diacylglycerol O-acyltransferase 1 (Dgat1, Q9Z2A7); Glycerol-3-phosphate acyltransferase 1, mitochondrial (Gpam, Q61586); Phosphatidate phosphatase LPIN1 (Lpin1, Q91ZP3); 1-acyl-sn-glycerol-3-phosphate acyltransferase beta (Agpat2, Q8K3K7); Glycerol-3-phosphate dehydrogenase [NAD(+)], cytoplasmic (Gpd1, P13707)

Metabolites
Coenzyme A; DG(14:1(9Z)/20:2(11Z,14Z)/0:0); Dihydroxyacetone phosphate; Eicosadienoyl-CoA; Glycerol 3-phosphate; Hydrogen Ion; LPA(14:1(9Z)/0:0); Myristoleoyl-CoA; NAD; NADH; PA(14:1(9Z)/20:2(11Z,14Z)); Phosphate; TG(14:1(9Z)/20:2(11Z,14Z)/20:2(11Z,14Z)); Water

References
PMID 8944226